A KEGG organism pathway
Organism: Helicobacter pylori 52 (Prokaryotes > Bacteria > Campylobacterota > Helicobacter)
The steps and any description are KEGG's general ones. This genome's genes are matched to them by orthology.

[Interactions and regulation (reference wiring, genes placed by orthology)]
  HPKB_0795 [cagA] group (HPKB_0795 [cagA], HPKB_0820 [cag3], HPKB_0819 [cag4], HPKB_0818 [cag5], HPKB_0817 [virB11], HPKB_0816 [cag6], HPKB_0815 [cag7], HPKB_0814 [cag8], HPKB_0813 [cag9], HPKB_0812 [cag10], HPKB_0811 [cag11], HPKB_0810 [cag12], HPKB_0809 [cag13], HPKB_0808 [cag14], HPKB_0807 [cag15], HPKB_0806 [cag16], HPKB_0805 [cag17], HPKB_0804 [cag18], HPKB_0803 [cag19], HPKB_0802 [cag20], HPKB_0801 [cag21], HPKB_0800 [cag22], HPKB_0799 [cag23], HPKB_0798 [cag24], HPKB_0797 [cag25]) activates HPKB_0795 [cagA].
  ureI is linked to the complex of ureB + HPKB_0085 [ureAB] via Urea.
  Ammonia is linked to the complex of ureB + HPKB_0085 [ureAB] (relation type not given).

[Genes]
  ureB (HPKB_0084): urease B [K01428; EC 3.5.1.5]
  ureI (HPKB_0083): acid-activated urea channel [K03191]
  HPKB_0817: P-type DNA transfer ATPase VirB11 [K03196; EC 7.4.2.8]
  HPKB_0175: U32 family peptidase [K08303; EC 3.4.-.-]
  HPKB_0820: cag pathogenicity island protein 3 [K12088]
  HPKB_0819: cag pathogenicity island protein 4 [K12089]
  HPKB_0818: cag pathogenicity island protein 5 [K12090]
  HPKB_0816: cag pathogenicity island protein 6 [K12091]
  HPKB_0815: cag pathogenicity island protein 7 [K12092]
  HPKB_0814: cag pathogenicity island protein 8 [K12093]
  HPKB_0813: cag pathogenicity island protein 9 [K12094]
  HPKB_0812: cag pathogenicity island protein 10 [K12095]
  HPKB_0811: cag pathogenicity island protein 11 [K12096]
  HPKB_0810: cag pathogenicity island protein 12 [K12097]
  HPKB_0809: cag pathogenicity island protein 13 [K12098]
  HPKB_0808: cag pathogenicity island protein 14 [K12099]
  HPKB_0807: cag pathogenicity island protein 15 [K12100]
  HPKB_0806: cag pathogenicity island protein 16 [K12101]
  HPKB_0805: cag pathogenicity island protein 17 [K12102]
  HPKB_0804: cag pathogenicity island protein 18 [K12103]
  HPKB_0803: cag pathogenicity island protein 19 [K12104]
  HPKB_0802: cag pathogenicity island protein 20 [K12105]
  HPKB_0801: cag pathogenicity island protein 21 [K12106]
  HPKB_0800: cag pathogenicity island protein 22 [K12107]
  HPKB_0799: cag pathogenicity island protein E [K12108; EC 7.4.2.8]
  HPKB_0798: cag pathogenicity island protein 24 [K12109]
  HPKB_0797: cag pathogenicity island protein 25 [K12110]
  HPKB_0085: urease subunit alpha [K14048; EC 3.5.1.5]
  HPKB_0795: cytotoxicity-associated immunodominant antigen [K15842]
  HPKB_0880: outer membrane protein HopC/AlpA [K15843]
  HPKB_0012: outer membrane protein HopZ [K15845]
  HPKB_0845: hypothetical protein [K15846]

This pathway is Epithelial cell signaling in Helicobacter pylori infection - Helicobacter pylori 52.
KEGG pathway hpz05120
Class: Human Diseases > Infectious disease: bacterial
